Pentose phosphate pathway in an organism or community that the file does not name
Subsystem of Skeletal Muscle ['T3(81459)'] (ACabbia/tissueModels-distance), a genome-scale metabolic model of an organism or community that the file does not name. It holds 9 reactions and 10 genes.
The model file names no subsystems; reactions are grouped by the subsystem or pathway that their identifiers have in BiGG, VMH, KEGG or MetaCyc, so a group may be only a fragment of its pathway.

- D-glucopyranose 6-phosphate(2-) + NADP(3-) <-> 6-O-phosphonato-D-glucono-1,5-lactone(2-) + H+ + NADPH(4-) in the cytoplasm. glucose 6-phosphate dehydrogenase (EC 1.1.1.363, 1.1.1.49), encoded by HGNC:4057.
- 6-O-phosphonato-D-glucono-1,5-lactone(2-) + H2O -> 6-phosphonatooxy-D-gluconate + H+ in the endoplasmic reticulum. 6-phosphogluconolactonase, endoplasmic reticulum (EC 3.1.1.31), encoded by HGNC:4795.
- 6-phosphonatooxy-D-gluconate + NADP(3-) -> CO2 + NADPH(4-) + D-ribulose 5-phosphate(2-) in the endoplasmic reticulum. phosphogluconate dehydrogenase, endoplasmic reticulum (EC 1.1.1.351, 1.1.1.44), encoded by HGNC:8891.
- alpha-D-ribofuranose 5-phosphate <-> D-ribulose 5-phosphate(2-) in the cytoplasm. ribose-5-phosphate isomerase (EC 5.3.1.6), encoded by HGNC:10297.
- D-ribulose 5-phosphate(2-) <-> D-xylulose 5-phosphate(2-) in the cytoplasm. ribulose 5-phosphate 3-epimerase (EC 5.1.3.1), encoded by HGNC:10293.
- alpha-D-ribofuranose 5-phosphate + D-xylulose 5-phosphate(2-) <-> glyceraldehyde 3-phosphate(2-) + sedoheptulose 7-phosphate(2-) in the cytoplasm. transketolase (EC 2.2.1.1), encoded by HGNC:11834 or HGNC:11835 or HGNC:25313.
- glyceraldehyde 3-phosphate(2-) + sedoheptulose 7-phosphate(2-) <-> D-erythrose 4-phosphate(2-) + D-fructose 6-phosphate(2-) in the cytoplasm. transaldolase (EC 2.2.1.2), encoded by HGNC:11559.
- D-erythrose 4-phosphate(2-) + D-xylulose 5-phosphate(2-) <-> D-fructose 6-phosphate(2-) + glyceraldehyde 3-phosphate(2-) in the cytoplasm. transketolase (EC 2.2.1.1), encoded by HGNC:11834 or HGNC:11835 or HGNC:25313.
- 2-deoxy-D-ribofuranose 1-phosphate(2-) <-> 2-deoxy-D-ribose 5-phosphate(2-) in the cytoplasm. 2-Deoxy-D-ribose 1-phosphate 1,5-phosphomutase Pentose phosphate pathway EC:5.4.2.7, encoded by HGNC:8906.

Genes: HGNC:4057, HGNC:8891, HGNC:4795, HGNC:10293, HGNC:10297, HGNC:11559, HGNC:11834, HGNC:11835, HGNC:25313, HGNC:8906